One subsystem of . (ModelSEED/MicrobiomeNotebooks), a genome-scale metabolic model of Olsenella uli DSM 7084: 3 reactions and 3 genes.
The model file names no subsystems; reactions are grouped by the subsystem or pathway that their identifiers have in BiGG, VMH, KEGG or MetaCyc, so a group may be only a fragment of its pathway.

1. UDP-N-acetylmuramate:L-alanine ligase (ADP-forming), EC 6.3.2.8
   ATP + L-Alanine + UDP-MurNAc => ADP + Phosphate + H+ + UDP-N-acetylmuramoyl-L-alanine  (cytosol)
   Genes: JJBAFO_07510

2. UDP-N-acetylmuramoyl-L-alanine:D-glutamate ligase(ADP-forming), EC 6.3.2.9
   ATP + D-Glutamate + UDP-N-acetylmuramoyl-L-alanine => ADP + Phosphate + H+ + UDP-N-acetylmuramoyl-L-alanyl-D-glutamate  (cytosol)
   Genes: JJBAFO_07495

3. glutamate racemase, EC 5.1.1.3
   L-Glutamate <=> D-Glutamate  (cytosol)
   Genes: JJBAFO_01910

Genes: JJBAFO_07510, JJBAFO_07495, JJBAFO_01910

Subsystem: D-Glutamine and D-glutamate metabolism